Path2Models BMID000000140373: Penicillin and cephalosporin biosynthesis
Organism: Thermoplasma acidophilum (strain ATCC 25905 / DSM 1728 / JCM 9062 / NBRC 15155 / AMRC-C165)
1 reaction and 2 genes.
The model assigns no subsystems; reactions are grouped by the KEGG pathway of their KEGG reaction, so a group may be only a fragment of its pathway. Arrows are two-way because the pipeline did not curate directions.

1. Penicillin amidohydrolase (MNXR56509_i), EC 3.5.1.11
   H2O + penicillin <=> 6-aminopenicillanic acid zwitterion + fatty acid anion  (intracellular)
   Genes: Ta0676 or Ta1462

Genes: Ta0676, Ta1462